# De Novo Triacylglycerol Biosynthesis TG(8:0/a-25:0/13:0) (PW147539)

Organism: Mus musculus
Category: Metabolic
Propagated by homology from PW038393

## Summary
A triglyceride (TG, triacylglycerol, TAG, or triacylglyceride) is an ester derived from glycerol and three fatty acids. Triglycerides are the main constituents of body fat in humans and other animals, as well as vegetable fat. They are also present in the blood to enable the bidirectional transference of adipose fat and blood glucose from the liver, and are a major component of human skin oils. (Wikipedia) De novo biosynthesis of triglycerides is also known as the phosphatidic acid pathway, and it is mainly associated with the liver and adipose tissue. All membrane-localized enzymes are coloured dark green in the image. First, dihydroxyacetone phosphate (or glycerone phosphate) from glycolysis is used by the cytosolic enzyme glycerol-3-phosphate dehydrogenase [NAD(+)] to synthesize sn-glycerol 3-phosphate. Second, the mitochondrial outer membrane enzyme glycerol-3-phosphate acyltransferase esterifies an acyl-group to the sn-1 position of sn-glycerol 3-phosphate to form 1-acyl-sn-glycerol 3-phosphate (lysophosphatidic acid or LPA). The next three steps are localized to the endoplasmic reticulum membrane. The enzyme 1-acyl-sn-glycerol-3-phosphate acyltransferase converts LPA into phosphatidic acid (1,2-diacyl-sn-glycerol 3-phosphate) by esterifying an acyl-group to the sn-2 position of the glycerol backbone. Next, magnesium-dependent phosphatidate phosphatase catalyzes the conversion of phosphatidic acid into diacylglycerol. Last, the enzyme diacylglycerol O-acyltransferase synthesizes triacylglycerol from diacylglycerol and a fatty acyl-CoA.

## Proteins
Glycerol-3-phosphate dehydrogenase [NAD(+)], cytoplasmic (Gpd1, P13707)

## Metabolites
Anteisopentacosanoyl-CoA; Coenzyme A; DG(8:0/a-25:0/0:0); Dihydroxyacetone phosphate; Glycerol 3-phosphate; Hydrogen Ion; LysoPA(8:0/0:0); NAD; NADH; Octanoyl-CoA; PA(8:0/a-25:0); Phosphate; TG(8:0/a-25:0/13:0); Tridecanoyl-CoA; Water

## Reactions among these elements
1. Dihydroxyacetone phosphate + NADH => Glycerol 3-phosphate + NAD; catalysed by Glycerol-3-phosphate dehydrogenase [NAD(+)], cytoplasmic (Gpd1)
2. Octanoyl-CoA + Glycerol 3-phosphate => Coenzyme A + LysoPA(8:0/0:0); catalysed by Glycerol-3-phosphate acyltransferase (Gpam)
3. LysoPA(8:0/0:0) + Anteisopentacosanoyl-CoA => Coenzyme A + PA(8:0/a-25:0); catalysed by 1-Acyl-sn-glycerol-3-phosphate acyltransferase (Agpat2)
4. PA(8:0/a-25:0) + Water => DG(8:0/a-25:0/0:0) + Phosphate; catalysed by Phosphatidate phosphatase (Lpin1)
5. DG(8:0/a-25:0/0:0) + Tridecanoyl-CoA => TG(8:0/a-25:0/13:0) + Coenzyme A; catalysed by Diacylglycerol O-acyltransferase